phaeogem Ectocarpus sp2 MALE: Reactions with no subsystem (part 5 of 13)
Organism: Ectocarpus
1085 reactions and 3559 genes.

reaction | equation | compartment | EC | gene rule | PMID
ATP:cobinamide Cobeta-adenosyltransferase | 2 ATP + 2 cob(II)inamide + a [reduced flavoprotein] → 2 adenosylcobinamide + 2 triphosphate + an [oxidized flavoprotein] + 2 H+ | cytosol | - | Ecto_sp2_M_contig6316_13167_1 | -
Triphosphate phosphohydrolase | H2O + triphosphate → phosphate + diphosphate | cytosol | - | Ecto_sp2_M_contig3646_9318_1 | -
ALR3 | a secondary alcohol + NADP+ ⇌ a ketone + NADPH + H+ | cytosol | - | (Ecto_sp2_M_contig5077_11508_1) or (Ecto_sp2_M_contig703_14035_1) or (Ecto_sp2_M_contig5989_12759_1) or (Ecto_sp2_M_contig4053_10008_1) or (Ecto_sp2_M_contig4053_10008_1 and Ecto_sp2_M_contig2362_6586_1) or (Ecto_sp2_M_contig4053_10008_1 and Ecto_sp2_M_contig5077_11508_1 and Ecto_sp2_M_contig2362_6586_1) or (Ecto_sp2_M_contig2362_6586_1) | -
Octanoyl-CoA:L-carnitine O-octanoyltransferase | octanoyl-CoA + L-carnitine → O-octanoyl-L-carnitine + CoA | cytosol | - | Ecto_sp2_M_contig653_13449_1 | -
Palmitoyl-CoA:L-carnitine O-palmitoyltransferase | palmitoyl-CoA + L-carnitine ⇌ O-palmitoyl-L-carnitine + CoA | cytosol | - | (Ecto_sp2_M_contig4093_10076_1) or (Ecto_sp2_M_contig121_1588_1) or (Ecto_sp2_M_contig4992_11376_1) | -
S-Adenosyl-L-methionine:carnosine N-methyltransferase | S-adenosyl-L-methionine + carnosine → H+ + S-adenosyl-L-homocysteine + anserine | cytosol | - | (Ecto_sp2_M_contig13511_2499_1 and Ecto_sp2_M_contig19838_5404_1) or (Ecto_sp2_M_contig3654_9335_1) | -
COMT I | S-adenosyl-L-methionine + a catechol → a guaiacol + S-adenosyl-L-homocysteine + H+ | cytosol | - | (Ecto_sp2_M_contig5247_11751_1) or (Ecto_sp2_M_contig1234_1731_1) | -
CDPglycerol phosphoglycerohydrolase | CDP-glycerol + H2O → 2 H+ + sn-glycerol 3-phosphate + CMP | cytosol | - | Ecto_sp2_M_contig4976_11351_1 | -
glycerol-3-phosphate dehydrogenase (ubiquinone-8) | sn-glycerol 3-phosphate + ubiquinone-8 → ubiquinol-8 + glycerone phosphate | cytosol | - | (Ecto_sp2_M_contig14499_3101_1 and Ecto_sp2_M_contig2029_5553_1) or (Ecto_sp2_M_contig5_11391_1 and Ecto_sp2_M_contig5_11390_1) or (Ecto_sp2_M_contig12670_1946_1) | -
RXN-19916 | D-sedoheptulose 1-phosphate ⇌ glycerone phosphate + D-erythrose | cytosol | - | (Ecto_sp2_M_contig7096_14100_1) or (Ecto_sp2_M_contig43_10369_1) or (Ecto_sp2_M_contig257_7147_1) or (Ecto_sp2_M_contig803_15026_1) or (Ecto_sp2_M_contig14586_3144_1) or (Ecto_sp2_M_contig9674_16564_1) or (Ecto_sp2_M_contig1244_1791_1) | -
RXN-21405 | menaquinone-9 + sn-glycerol 3-phosphate → menaquinol-9 + glycerone phosphate | cytosol | - | (Ecto_sp2_M_contig5_11391_1 and Ecto_sp2_M_contig5_11390_1) or (Ecto_sp2_M_contig14499_3101_1 and Ecto_sp2_M_contig2029_5553_1) or (Ecto_sp2_M_contig12670_1946_1) | -
sn-glycerol 3-phosphate:ubiquinone oxidoreductase | ubiquinone-6 + sn-glycerol 3-phosphate → ubiquinol-6 + glycerone phosphate | cytosol | - | (Ecto_sp2_M_contig5_11391_1 and Ecto_sp2_M_contig5_11390_1) or (Ecto_sp2_M_contig14499_3101_1 and Ecto_sp2_M_contig2029_5553_1) or (Ecto_sp2_M_contig12670_1946_1) | -
flavanone lyase (decyclizing) | a chalcone ⇌ a flavanone | cytosol | - | (Ecto_sp2_M_contig4925_11280_1 and Ecto_sp2_M_contig18745_5026_1) or (Ecto_sp2_M_contig5175_11642_1) or (Ecto_sp2_M_contig7268_14277_1) or (Ecto_sp2_M_contig4925_11280_1) | -
cholinesterase | an acylcholine + H2O → choline + a carboxylate + H+ | cytosol | - | (Ecto_sp2_M_contig17145_4382_1 and Ecto_sp2_M_contig16689_4170_1 and Ecto_sp2_M_contig10721_568_1) or (Ecto_sp2_M_contig165_4084_1) or (Ecto_sp2_M_contig16689_4170_1) or (Ecto_sp2_M_contig10721_568_1) or (Ecto_sp2_M_contig17145_4382_1) | -
CoA:NAD+ oxidoreductase | 2 CoA + NADP+ ⇌ CoA-disulfide + NADPH + H+ | cytosol | - | Ecto_sp2_M_contig12389_1760_1 | -
2',3'-cyclic-nucleotide 2'-phosphodiesterase | a ribonucleoside 2',3'-cyclic phosphate + H2O → a ribonucleoside 3'-phosphate + H+ | cytosol | - | Ecto_sp2_M_contig4976_11351_1 | -
3'-nucleotidase | a ribonucleoside 3'-phosphate + H2O → a ribonucleoside + phosphate | cytosol | - | Ecto_sp2_M_contig94_16314_1 | -
D-Cysteine sulfide-lyase (deaminating) | H2O + D-cysteine → hydrogen sulfide + ammonium + pyruvate | cytosol | - | (Ecto_sp2_M_contig6360_13211_1) or (Ecto_sp2_M_contig16532_4094_1) | -
2,4-dienoyl-CoA reductase (NADPH) | (2E,4Z)-deca-2,4-dienoyl-CoA + NADPH + H+ → (2E)-dec-2-enoyl-CoA + NADP+ | cytosol | - | (Ecto_sp2_M_contig9454_16364_1) or (Ecto_sp2_M_contig5645_12300_1) or (Ecto_sp2_M_contig11944_1490_1) | -
NG,NG-Dimethyl-L-arginine dimethylamidohydrolase | H2O + Nω,Nω-dimethyl-L-arginine → dimethylamine + L-citrulline | cytosol | - | Ecto_sp2_M_contig9207_16155_1 | -
D-serine ammonia-lyase | D-serine → pyruvate + ammonium | cytosol | - | Ecto_sp2_M_contig1690_4271_1 | -
FAD nucleotidohydrolase | H2O + FAD ⇌ 2 H+ + FMN + AMP | cytosol | - | Ecto_sp2_M_contig176_4584_1 | -
Riboflavin-5-phosphate phosphohydrolase (acid optimum) | FMN + H2O → riboflavin + phosphate | cytosol | - | (Ecto_sp2_M_contig10968_764_1 and Ecto_sp2_M_contig4457_10598_1) or (Ecto_sp2_M_contig5715_12391_1) | -
Adrenodoxin reductase | a reduced flavodoxin + NADP+ ⇌ an oxidized flavodoxin + NADPH + H+ | cytosol | - | (Ecto_sp2_M_contig340_8876_1) or (Ecto_sp2_M_contig14266_2977_1) | -
3'-phosphoadenosine-5'-phosphosulfate-cerebroside sulfotransferase | 3'-phosphoadenylyl-sulfate + a cerebroside → a sulfatide + adenosine 3',5'-bisphosphate + H+ | cytosol | - | (Ecto_sp2_M_contig12570_1877_1) or (Ecto_sp2_M_contig967_16562_1) or (Ecto_sp2_M_contig910_16054_1) or (Ecto_sp2_M_contig720_14211_1) or (Ecto_sp2_M_contig397_9865_1) or (Ecto_sp2_M_contig8450_15456_1) or (Ecto_sp2_M_contig397_9863_1) or (Ecto_sp2_M_contig1055_435_1) | -
(5-L-glutamyl)-peptide:amino-acid 5-glutamyltransferase | a 5-L-glutamyl-[peptide] + an amino acid → an α-(5-L-glutamyl)-amino acid + a peptide + 2 H+ | cytosol | - | Ecto_sp2_M_contig3293_8685_1 | -
alpha-D-Glucose 6-phosphate ketol-isomerase | α-D-glucose 6-phosphate ⇌ β-D-glucose 6-phosphate | cytosol | - | (Ecto_sp2_M_contig671_13668_1) or (Ecto_sp2_M_contig1476_3234_1) | -
1D-myo-inositol-3-phosphate lyase (isomerizing) | β-D-glucose 6-phosphate → 1D-myo-inositol 3-monophosphate | cytosol | - | (Ecto_sp2_M_contig3877_9718_1) or (Ecto_sp2_M_contig2468_6861_1) | -
D-Glucosyl-N-acylsphingosine glucohydrolase | a β-D-glucosyl-N-acylsphingosine + H2O → a sphingosine ceramide + D-glucopyranose | cytosol | - | Ecto_sp2_M_contig2746_7542_1 | -
Amylomaltase (maltotetraose) | maltopentaose + D-glucopyranose ⇌ maltotetraose + maltose | cytosol | - | (Ecto_sp2_M_contig6345_13195_1 and Ecto_sp2_M_contig6345_13196_1 and Ecto_sp2_M_contig6345_13197_1 and Ecto_sp2_M_contig1733_4468_1) or (Ecto_sp2_M_contig6345_13197_1) or (Ecto_sp2_M_contig1733_4468_1) | -
Amylomaltase (maltopentaose) | maltohexaose + D-glucopyranose ⇌ maltopentaose + maltose | cytosol | - | (Ecto_sp2_M_contig6345_13195_1 and Ecto_sp2_M_contig6345_13196_1 and Ecto_sp2_M_contig6345_13197_1 and Ecto_sp2_M_contig1733_4468_1) or (Ecto_sp2_M_contig6345_13197_1) or (Ecto_sp2_M_contig1733_4468_1) | -
Maltodextrin glucosidase (maltopentaose) | maltopentaose + H2O → maltotetraose + D-glucopyranose | cytosol | - | (Ecto_sp2_M_contig719_14194_1) or (Ecto_sp2_M_contig7251_14263_1) | -
RXN-16374 | a sphingosine ceramide + dioxygen + 2 a ferrocytochrome b5 + 2 H+ → a (4E,8E)-sphinga-4,8-dienine ceramide + 2 a ferricytochrome b5 + 2 H2O | cytosol | - | (Ecto_sp2_M_contig4801_11086_1) or (Ecto_sp2_M_contig27_7450_1) | -
cytochrome-b5 reductase activity, acting on NAD(P)H | NADH + 2 a ferricytochrome b5 → 2 a ferrocytochrome b5 + NAD+ + H+ | cytosol | - | (Ecto_sp2_M_contig2773_7596_1) or (Ecto_sp2_M_contig14631_3170_1) or (Ecto_sp2_M_contig6677_13624_1) or (Ecto_sp2_M_contig14631_3170_1 and Ecto_sp2_M_contig10137_124_1) or (Ecto_sp2_M_contig6677_13624_1 and Ecto_sp2_M_contig12008_1532_1) or (Ecto_sp2_M_contig10137_124_1) or (Ecto_sp2_M_contig12008_1532_1) or (Ecto_sp2_M_contig5717_12392_1) or (Ecto_sp2_M_contig9533_16442_1 and Ecto_sp2_M_contig5020_11436_1) | -
Cro-PG | an acyl-CoA + 2 a ferrocytochrome b5 + dioxygen + 2 H+ → an (11Z)-enoyl-CoA + 2 a ferricytochrome b5 + 2 H2O | cytosol | - | Ecto_sp2_M_contig34_8875_1 | -
RXN-16378 | 2 a ferrocytochrome b5 + 2 H+ + a Δ7-sterol + dioxygen ⇌ a Δ5,7-sterol + 2 H2O + 2 a ferricytochrome b5 | cytosol | - | (Ecto_sp2_M_contig637_13229_1) or (Ecto_sp2_M_contig966_16557_1) | -
methylsterol monooxygenase | 4,4-dimethyl-5α-cholest-7-en-3β-ol + 3 dioxygen + 6 a ferrocytochrome b5 + 5 H+ → 3β-hydroxy-4β-methyl-5α-cholest-7-ene-4α-carboxylate + 6 a ferricytochrome b5 + 4 H2O | cytosol | - | predicted_E_siliculosus_1a_M_contig102_690_1_vs_Ecto-sp2_M_contig1559 | -
RXN-16065 | palmitoyl-CoA + dioxygen + 2 a ferrocytochrome b5 + 2 H+ → sapienoyl-CoA + 2 H2O + 2 a ferricytochrome b5 | cytosol | - | Ecto_sp2_M_contig34_8875_1 | -
RXN-16111 | a [glycerolipid]-adrenate + dioxygen + 2 a ferrocytochrome b5 + 2 H+ → a [glycerolipid]-(4Z,7Z,10Z,13Z,16Z)-docosapentaenoate + 2 a ferricytochrome b5 + 2 H2O | cytosol | - | (Ecto_sp2_M_contig34_8875_1) or (Ecto_sp2_M_contig14799_3260_1) or (Ecto_sp2_M_contig2448_6811_1) | -
RXN-16375 | a phytoceramide + dioxygen + 2 a ferrocytochrome b5 + 2 H+ → an (8Z)-4-hydroxy-sphing-8-enine-ceramide + 2 a ferricytochrome b5 + 2 H2O | cytosol | - | Ecto_sp2_M_contig27_7450_1 | -
alpha-glycerol phosphatase | glycerol 1-phosphate + H2O → glycerol + phosphate | cytosol | - | Ecto_sp2_M_contig10939_733_1 | -
GDP phosphohydrolase | GDP + H2O → H+ + GMP + phosphate | cytosol | - | (predicted_M_clavaeformis_F_contig3162_10278_1_vs_Ecto-sp2_M_contig6878) or (predicted_F_mitchelliae_contig8905_16748_1_vs_Ecto-sp2_M_contig6878) or (predicted_S_latissima_F_contig491_12433_1_vs_Ecto-sp2_M_contig6878) or (predicted_Ec_02_001970_1_vs_Ecto-sp2_M_contig6878) or (predicted_E_crouaniorum_2c_M_contig11_1813_1_vs_Ecto-sp2_M_contig6878) or (predicted_P_fluviatile_contig26_5781_1_vs_Ecto-sp2_M_contig6878) or (predicted_E_fasciculatus_M_contig24_8024_1_vs_Ecto-sp2_M_contig6878) or (predicted_P_littoralis_Contig435_37_1_vs_Ecto-sp2_M_contig6878) or (predicted_Ecto_sp3_F_contig4651_11897_1_vs_Ecto-sp2_M_contig6878) or (predicted_Ecto_sp13_S_contig15645_4182_1_vs_Ecto-sp2_M_contig6878) or (predicted_S_firma_M_contig7759_18427_1_vs_Ecto-sp2_M_contig6878) or (predicted_UNPIN0559CG0040_vs_Ecto-sp2_M_contig6878) or (predicted_Ecto_sp1_M_contig1092_678_1_vs_Ecto-sp2_M_contig6878) or (predicted_P_lacustris_contig22_6499_1_vs_Ecto-sp2_M_contig6878) or (predicted_Ecto_sp12_S_contig1756_8766_1_vs_Ecto-sp2_M_contig6878) or (predicted_E_siliculosus_1a_M_contig272_8281_1_vs_Ecto-sp2_M_contig6878) or (predicted_Ecto_sp9_F_contig3040_8367_1_vs_Ecto-sp2_M_contig6878) or (predicted_H_paniculata_contig17224_4027_1_vs_Ecto-sp2_M_contig6878) or (predicted_Ecto_sp6_S_contig106_1029_1_vs_Ecto-sp2_M_contig6878) or (predicted_C_okamuranus_14385_vs_Ecto-sp2_M_contig6878) or (predicted_Ecto_sp8_S_contig409_18521_1_vs_Ecto-sp2_M_contig6878) or (predicted_Ecto_sp5_F_contig4905_11462_1_vs_Ecto-sp2_M_contig6878) or (predicted_D_herbacea_M_contig280_7659_1_vs_Ecto-sp2_M_contig6878) or (predicted_D_dichotoma_M_contig1750_5043_1_vs_Ecto-sp2_M_contig6878) or (predicted_C_linearis_contig96_17044_1_vs_Ecto-sp2_M_contig6878) or (predicted_S_promiscuus_M_contig17_3994_1_vs_Ecto-sp2_M_contig6878) | -
GTP pyrophosphate-lyase (cyclizing) | GTP → cyclic-GMP + diphosphate | cytosol | - | Ecto_sp2_M_contig1895_5094_1 | -
3',5'-cyclic-GMP phosphodiesterase | cyclic-GMP + H2O → H+ + GMP | cytosol | - | (Ecto_sp2_M_contig10396_318_1) or (Ecto_sp2_M_contig2854_7776_1) or (Ecto_sp2_M_contig6604_13548_1) or (Ecto_sp2_M_contig12415_1779_1 and Ecto_sp2_M_contig6604_13548_1 and Ecto_sp2_M_contig12415_1778_1) or (Ecto_sp2_M_contig12415_1779_1 and Ecto_sp2_M_contig6604_13548_1) or (Ecto_sp2_M_contig5068_11496_1) or (Ecto_sp2_M_contig2546_7082_1) or (Ecto_sp2_M_contig1176_1335_1) or (Ecto_sp2_M_contig12415_1778_1) or (Ecto_sp2_M_contig592_12667_1) | -
1-chlorohexane halidohydrolase | H2O + a 1-haloalkane → a primary alcohol + a halide anion + H+ | cytosol | - | Ecto_sp2_M_contig10523_416_1 | -
hexokinase | a D-hexose + ATP → D-hexose 6-phosphate + ADP + H+ | cytosol | - | (Ecto_sp2_M_contig1446_3087_1) or (Ecto_sp2_M_contig932_16252_1) or (Ecto_sp2_M_contig8246_15231_1) or (Ecto_sp2_M_contig6449_13345_1) or (Ecto_sp2_M_contig2671_7387_1 and Ecto_sp2_M_contig4908_11258_1) or (Ecto_sp2_M_contig2671_7387_1) | -
S-Adenosyl-L-methionine:L-homocysteine S-methyltransferase | S-adenosyl-L-methionine + L-homocysteine → L-methionine + S-adenosyl-L-homocysteine + H+ | cytosol | - | (Ecto_sp2_M_contig9443_16356_1) or (Ecto_sp2_M_contig3269_8641_1) or (Ecto_sp2_M_contig585_12570_1) or (Ecto_sp2_M_contig2151_5981_1 and Ecto_sp2_M_contig3269_8641_1) or (Ecto_sp2_M_contig2151_5981_1) | -
cystathionine gamma-lyase | L-homoserine → 2-oxobutanoate + ammonium | cytosol | - | (Ecto_sp2_M_contig3079_8273_1) or (Ecto_sp2_M_contig273_7513_1) or (Ecto_sp2_M_contig653_13448_1) or (Ecto_sp2_M_contig3495_9034_1) | -
2-Methylpropanoyl-CoA CoA-carbonylmutase | isobutanoyl-CoA ⇌ butanoyl-CoA | cytosol | - | Ecto_sp2_M_contig9802_16687_1 | -
RXN-18368 | butanoyl-CoA + L-carnitine → O-butanoyl-L-carnitine + CoA | cytosol | - | (Ecto_sp2_M_contig9016_15991_1) or (Ecto_sp2_M_contig2431_6769_1) or (Ecto_sp2_M_contig9016_15991_1 and Ecto_sp2_M_contig8380_15383_1) or (Ecto_sp2_M_contig8380_15383_1) or (Ecto_sp2_M_contig75_14526_1) | -
ATP:kanamycin 3'-O-phosphotransferase | a kanamycin + ATP → a kanamycin 3'-phosphate + ADP + H+ | cytosol | - | Ecto_sp2_M_contig5261_11776_1 | -
3'-phosphoadenylyl keratan sulfotransferase | 3'-phosphoadenylyl-sulfate + a keratan → adenosine 3',5'-bisphosphate + a keratan sulfate + H+ | cytosol | - | (Ecto_sp2_M_contig481_11103_1 and Ecto_sp2_M_contig1106_842_1) or (Ecto_sp2_M_contig481_11103_1) or (Ecto_sp2_M_contig1201_1533_1) or (Ecto_sp2_M_contig1106_842_1) | -
4-methyl-2-oxopentanoate dehydrogenase (lipoamide) | 4-methyl-2-oxopentanoate + a [BCAA dehydrogenase E2 protein] N6-lipoyl-L-lysine + H+ → a [apo BCAA dehydrogenase E2 protein] N6-S-[3-methylbutanoyl]dihydrolipoyl-L-lysine + CO2 | cytosol | - | (Ecto_sp2_M_contig14148_2906_1) or (Ecto_sp2_M_contig1072_567_1) or (Ecto_sp2_M_contig5328_11872_1) or (Ecto_sp2_M_contig89_15876_1) or (Ecto_sp2_M_contig5455_12037_1) | -
dihydrolipoyllysine-residue (3-methylbutanoyl)transferase | 3-methylbutanoyl-CoA + an [apo BCAA dehydrogenase E2 protein] N6-dihydrolipoyl-L-lysine ⇌ a [apo BCAA dehydrogenase E2 protein] N6-S-[3-methylbutanoyl]dihydrolipoyl-L-lysine + CoA | cytosol | - | (predicted_Ecto_sp9_F_contig4414_11095_1_vs_Ecto-sp2_M_contig3181) or (predicted_Ecto_sp6_S_contig48_12849_1_vs_Ecto-sp2_M_contig3181) or (predicted_Ecto_sp9_F_contig4582_11380_1_vs_Ecto-sp2_M_contig3181) or (predicted_Ecto_sp3_F_contig2941_8692_1_vs_Ecto-sp2_M_contig3181) or (predicted_E_crouaniorum_2c_M_contig67_16074_1_vs_Ecto-sp2_M_contig3181) or (predicted_Ec_06_009000_2_vs_Ecto-sp2_M_contig3181) or (predicted_E_fasciculatus_M_contig6_15457_1_vs_Ecto-sp2_M_contig3181) or (predicted_P_lacustris_contig1312_2251_1_vs_Ecto-sp2_M_contig3181) or (predicted_Ecto_sp5_F_contig3113_8095_1_vs_Ecto-sp2_M_contig3181) or (predicted_Ecto_sp13_S_contig529_15409_1_vs_Ecto-sp2_M_contig3181) or (predicted_E_siliculosus_1a_M_contig97_17679_1_vs_Ecto-sp2_M_contig3181) or (predicted_Ecto_sp1_M_contig139_2318_1_vs_Ecto-sp2_M_contig3181) or (predicted_Ec_06_009000_3_vs_Ecto-sp2_M_contig3181) or (predicted_Ec_06_009000_1_vs_Ecto-sp2_M_contig3181) | -
L-iditol:NAD+ 2-oxidoreductase | L-iditol + NAD+ ⇌ keto-L-sorbose + NADH + H+ | cytosol | - | (predicted_Ecto_sp9_F_contig944_17589_1_vs_Ecto-sp2_M_contig501) or (predicted_Ecto_sp9_F_contig12387_1887_1_vs_Ecto-sp2_M_contig14520) or (predicted_Ecto_sp3_F_contig14729_3373_1_vs_Ecto-sp2_M_contig14520) or (predicted_S_dermatodea_contig6042_13998_1_vs_Ecto-sp2_M_contig501) | -
(R,R)-Tartrate hydro-lyase | L-tartrate → oxaloacetate + H2O | cytosol | - | Ecto_sp2_M_contig7196_14202_1 | -
2-lysophosphatidylcholine acylhydrolase | a 2-lysophosphatidylcholine + H2O → a carboxylate + sn-glycero-3-phosphocholine + H+ | cytosol | - | Ecto_sp2_M_contig4211_10255_1 | -
GDP:D-mannose-1-phosphate guanylyltransferase | GDP + α-D-mannose 1-phosphate + H+ → phosphate + GDP-α-D-mannose | cytosol | - | (predicted_P_canaliculata_contig1395_5075_1_vs_Ecto-sp2_M_contig2685) or (predicted_E_siliculosus_1a_M_contig227_7033_1_vs_Ecto-sp2_M_contig2685) or (predicted_Ecto_sp1_M_contig314_8441_1_vs_Ecto-sp2_M_contig2685) or (predicted_Ecto_sp1_M_contig1888_4498_1_vs_Ecto-sp2_M_contig296) or (predicted_Ecto_sp12_S_contig2976_18119_1_vs_Ecto-sp2_M_contig2685) or (predicted_Ecto_sp9_F_contig1190_1546_1_vs_Ecto-sp2_M_contig2685) or (predicted_E_fasciculatus_M_contig5_14130_1_vs_Ecto-sp2_M_contig2685) | -
alpha-1,6-mannosyltransferase | GDP-α-D-mannose + Man9GlcNAc2-[protein] (isomer 9A1,2,3,4B1,3) → a [protein]-L-asparagine-[(mannosyl)10(N-acetylglucosaminyl)2] (isomer 8A1,2,3,4B1,2,4) + GDP + H+ | cytosol | - | (Ecto_sp2_M_contig358_9197_1) or (Ecto_sp2_M_contig2506_6973_1) or (Ecto_sp2_M_contig9839_16710_1) | -
dihydrolipoyllysine-residue (2-methylbutanoyl)transferase | (2S)-2-methylbutanoyl-CoA + an [apo BCAA dehydrogenase E2 protein] N6-dihydrolipoyl-L-lysine ⇌ an [apo BCAA dehydrogenase E2 protein] N6-S-[2-methylbutanoyl]dihydrolipoyl-L-lysine + CoA | cytosol | - | (predicted_Ecto_sp9_F_contig4414_11095_1_vs_Ecto-sp2_M_contig3181) or (predicted_Ecto_sp6_S_contig48_12849_1_vs_Ecto-sp2_M_contig3181) or (predicted_Ecto_sp9_F_contig4582_11380_1_vs_Ecto-sp2_M_contig3181) or (predicted_Ecto_sp3_F_contig2941_8692_1_vs_Ecto-sp2_M_contig3181) or (predicted_E_crouaniorum_2c_M_contig67_16074_1_vs_Ecto-sp2_M_contig3181) or (predicted_Ec_06_009000_2_vs_Ecto-sp2_M_contig3181) or (predicted_E_fasciculatus_M_contig6_15457_1_vs_Ecto-sp2_M_contig3181) or (predicted_P_lacustris_contig1312_2251_1_vs_Ecto-sp2_M_contig3181) or (predicted_Ecto_sp5_F_contig3113_8095_1_vs_Ecto-sp2_M_contig3181) or (predicted_Ecto_sp13_S_contig529_15409_1_vs_Ecto-sp2_M_contig3181) or (predicted_E_siliculosus_1a_M_contig97_17679_1_vs_Ecto-sp2_M_contig3181) or (predicted_Ecto_sp1_M_contig139_2318_1_vs_Ecto-sp2_M_contig3181) or (predicted_Ec_06_009000_3_vs_Ecto-sp2_M_contig3181) or (predicted_Ec_06_009000_1_vs_Ecto-sp2_M_contig3181) | -
3-methyl-2-oxobutanoate dehydrogenase [(S)-2-methylbutanoyl-transferring) | (3S)-3-methyl-2-oxopentanoate + a [BCAA dehydrogenase E2 protein] N6-lipoyl-L-lysine + H+ ⇌ an [apo BCAA dehydrogenase E2 protein] N6-S-[2-methylbutanoyl]dihydrolipoyl-L-lysine + CO2 | cytosol | - | (Ecto_sp2_M_contig5328_11872_1) or (Ecto_sp2_M_contig5455_12037_1) or (Ecto_sp2_M_contig1072_567_1) or (Ecto_sp2_M_contig89_15876_1) or (Ecto_sp2_M_contig14148_2906_1) | -
10-formyltetrahydrofolate:L-methionyl-tRNA N-formyltransferase | an N10-formyltetrahydrofolate + an L-methionyl-[initiator tRNAMet] → a tetrahydrofolate + an N-formyl-L-methionyl-[initiator tRNAmet] + H+ | cytosol | - | Ecto_sp2_M_contig88_15777_1 | -
(S)-2-Methyl-3-oxopropanoyl-CoA carboxy-lyase | (S)-methylmalonyl-CoA + H+ → CO2 + propanoyl-CoA | cytosol | - | Ecto_sp2_M_contig5483_12079_1 | -
RXN-18367 | propanoyl-CoA + L-carnitine → O-propanoyl-L-carnitine + CoA | cytosol | - | (Ecto_sp2_M_contig9016_15991_1) or (Ecto_sp2_M_contig2431_6769_1) or (Ecto_sp2_M_contig9016_15991_1 and Ecto_sp2_M_contig8380_15383_1) or (Ecto_sp2_M_contig8380_15383_1) or (Ecto_sp2_M_contig75_14526_1) | -
ATP:N-acetylmannosamine 6-phosphotransferase | an N-acyl-D-mannosamine + ATP ⇌ an N-acyl-α-D-mannosamine 6-phosphate + ADP + H+ | cytosol | - | Ecto_sp2_M_contig8246_15231_1 | -
CPR | an oxidized hemoprotein + NADPH + H+ → a reduced hemoprotein + NADP+ | cytosol | - | (Ecto_sp2_M_contig11615_1231_1) or (Ecto_sp2_M_contig14631_3170_1 and Ecto_sp2_M_contig10137_124_1) or (Ecto_sp2_M_contig14631_3170_1) or (Ecto_sp2_M_contig10137_124_1) or (Ecto_sp2_M_contig2361_6583_1 and Ecto_sp2_M_contig4250_10304_1) or (Ecto_sp2_M_contig3766_9522_1) | -